blankName (saracardoso/Metabolic_Models): Serotonin and melatonin biosynthesis
Organism: Homo sapiens
13 reactions and 29 genes.

- O2 + tetrahydrobiopterin + tryptophan → 4alpha-hydroxytetrahydrobiopterin + 5-hydroxy-L-tryptophan in the cytosol. MAR04537 (EC 1.14.16.4), encoded by TPH1 or TPH2. KEGG R07213; MetaNetX MNXR107187.
- 5-hydroxy-L-tryptophan + H+ → CO2 + serotonin in the cytosol. MAR04545 (EC 4.1.1.28), encoded by DDC. PMID 11513473. Rhea 18534, 18533; KEGG R02701; MetaNetX MNXR107676, MNXR95078.
- acetyl-CoA + serotonin → CoA + H+ + N-acetyl-serotonin in the cytosol. MAR04546 (EC 2.3.1.87), encoded by AANAT. KEGG R02911.
- N-acetyl-serotonin + SAM → H+ + melatonin + SAH in the cytosol. MAR04547 (EC 2.1.1.4), encoded by ASMT. KEGG R03130.
- 6-hydroxymelatonin + H+ ⇌ hydroxide + melatonin in the cytosol. MAR04548 (EC 1.14.14.1), encoded by CYP1B1 or CYP1A1 or CYP1A2. PMID 12044950. KEGG R03629; MetaNetX MNXR103669, MNXR108309.
- hydroxide + melatonin → melatonin radical in the cytosol. MAR04552, no gene assigned. PMID 12044950. Closed in the default model.
- melatonin + O2 → formyl-N-acetyl-5-methoxykynurenamine in the cytosol. MAR04550 (EC 1.13.11.52), encoded by IDO1 or IDO2. PMID 12044950, 12044950. KEGG R03628; MetaNetX MNXR101457, MNXR108308. Closed in the default model.
- H2O + O2 + serotonin → 5-hydroxyindoleacetaldehyde + H+ + H2O2 + NH3 in the cytosol. MAR04558 (EC 1.4.3.4), encoded by MAOB or MAOA. KEGG R02908; MetaNetX MNXR95082.
- 5-hydroxyindoleacetaldehyde + H2O + NAD+ → 5-hydroxyindoleacetate + 2 H+ + NADH in the cytosol. MAR04559 (EC 1.2.1.3), encoded by ALDH3A2 or ALDH2 or ALDH1B1 or ALDH9A1 or ALDH7A1. PMID 8155713, 8605195. KEGG R04903; MetaNetX MNXR109205, MNXR95081. Closed in the default model.
- 5-hydroxyindoleacetaldehyde + H2O + O2 → 5-hydroxyindoleacetate + H+ + H2O2 in the cytosol. MAR04560 (EC 1.2.3.1), encoded by AOX1. PMID 11569919, 16143537. KEGG R04904; MetaNetX MNXR109206, MNXR95080.
- 5-hydroxyindoleacetaldehyde + H+ + NADPH ⇌ 5-hydroxytryptophol + NADP+ in the cytosol. MAR04561 (EC 1.1.1.1), encoded by ADHFE1 or ADH6 or ADH1A or ADH7 or ADH1B or ADH5 or ADH4 or ADH1C. PMID 10336614, 10336614, 10336614. MetaNetX MNXR103537.
- 5-hydroxytryptophol + SAM → 5-methoxytryptophol + H+ + SAH in the cytosol. MAR04563 (EC 2.1.1.6), encoded by COMT or LRRC51 or TOMT. PMID 7743212, 11821057. MetaNetX MNXR103698.
- cyclic-3-hydroxymelatonin + H2O → hydroxide + melatonin radical in the cytosol. MAR04553, no gene assigned. PMID 12044950. Closed in the default model.

Genes: TPH1, TPH2, DDC, AANAT, ASMT, CYP1B1, CYP1A1, CYP1A2, IDO1, IDO2, MAOB, MAOA, ALDH3A2, ALDH2, ALDH1B1, ALDH9A1, ALDH7A1, AOX1, ADHFE1, ADH6, ADH1A, ADH7, ADH1B, ADH5, ADH4, ADH1C, COMT, LRRC51, TOMT